KBase model GCF_001729525.1: Transport, Inner Membrane
Organism: Brevibacterium aurantiacum
24 reactions and 34 genes.
The model file names no subsystems; reactions are grouped by the subsystem or pathway that their identifiers have in BiGG, VMH, KEGG or MetaCyc, so a group may be only a fragment of its pathway.

reaction | equation | compartment | EC | gene rule | PMID
Cob(1)alamin transport via ABC system | H2O [cytosol] + ATP [cytosol] + Cbl [extracellular space] → ADP [cytosol] + Phosphate [cytosol] + H+ [cytosol] + Cbl [cytosol] | several | 3.6.3.33 | BLSMQ_RS13740 | -
ATP phosphohydrolase (glycerol-3-phosphate-importing) | H2O [cytosol] + ATP [cytosol] + Glycerol-3-phosphate [extracellular space] → ADP [cytosol] + Phosphate [cytosol] + H+ [cytosol] + Glycerol-3-phosphate [cytosol] | several | 3.6.3.20, 7.6.2.j | BLSMQ_RS14815 | -
Na+/glutamate symport | L-Glutamate [extracellular space] + Na+ [extracellular space] ⇌ L-Glutamate [cytosol] + Na+ [cytosol] | several | - | BLSMQ_RS06895 | -
nonpolar-amino-acid-transporting ATPase | H2O [cytosol] + ATP [cytosol] + L-Leucine [extracellular space] → ADP [cytosol] + Phosphate [cytosol] + H+ [cytosol] + L-Leucine [cytosol] | several | 3.6.3.22 | BLSMQ_RS12005 or BLSMQ_RS11985 or BLSMQ_RS11995 or BLSMQ_RS12000 or BLSMQ_RS11990 | -
nonpolar-amino-acid-transporting ATPase | H2O [cytosol] + ATP [cytosol] + L-Methionine [extracellular space] → ADP [cytosol] + Phosphate [cytosol] + L-Methionine [cytosol] + H+ [cytosol] | several | 3.6.3.22 | BLSMQ_RS15300 and BLSMQ_RS15305 | -
2-dehydro-3-deoxy-D-gluconate transport via proton symport, reversible | H+ [extracellular space] + 2-keto-3-deoxygluconate [extracellular space] ⇌ H+ [cytosol] + 2-keto-3-deoxygluconate [cytosol] | several | - | BLSMQ_RS03620 | -
spermidine transport via ABC system | H2O [cytosol] + ATP [cytosol] + Spermidine [extracellular space] → ADP [cytosol] + Phosphate [cytosol] + H+ [cytosol] + Spermidine [cytosol] | several | 3.6.3.31 | BLSMQ_RS03335 and BLSMQ_RS03340 and BLSMQ_RS03330 and BLSMQ_RS03325 | -
D-methionine transport via ABC system | H2O [cytosol] + ATP [cytosol] + D-Methionine [extracellular space] → ADP [cytosol] + Phosphate [cytosol] + H+ [cytosol] + D-Methionine [cytosol] | several | 7.4.2.j | BLSMQ_RS15300 and BLSMQ_RS15305 | -
putrescine transport via ABC system | H2O [cytosol] + ATP [cytosol] + Putrescine [extracellular space] → ADP [cytosol] + Phosphate [cytosol] + H+ [cytosol] + Putrescine [cytosol] | several | 3.6.3.31 | BLSMQ_RS03335 and BLSMQ_RS03340 and BLSMQ_RS03330 and BLSMQ_RS03325 | -
ATP phosphohydrolase (disaccharide-importing) | H2O [cytosol] + ATP [cytosol] + Amylotriose [extracellular space] → ADP [cytosol] + Phosphate [cytosol] + H+ [cytosol] + Amylotriose [cytosol] | several | 3.6.3.18 | BLSMQ_RS16380 | -
Maltose-ABC transport | H2O [cytosol] + ATP [cytosol] + Maltose [extracellular space] → ADP [cytosol] + Phosphate [cytosol] + H+ [cytosol] + Maltose [cytosol] | several | 3.6.3.18, 3.6.3.19, 3.A.1.1.- | BLSMQ_RS16380 | -
acetoacetate transport via proton symport | H+ [extracellular space] + Acetoacetate [extracellular space] ⇌ H+ [cytosol] + Acetoacetate [cytosol] | several | - | BLSMQ_RS15905 | -
Butyrate transport via proton symport, reversible | H+ [extracellular space] + Butyrate [extracellular space] ⇌ H+ [cytosol] + Butyrate [cytosol] | several | - | BLSMQ_RS15905 | -
Glycine betaine transport via ABC system | H2O [cytosol] + ATP [cytosol] + BET [extracellular space] → ADP [cytosol] + Phosphate [cytosol] + H+ [cytosol] + BET [cytosol] | several | 3.A.1.12.- | BLSMQ_RS18170 | -
formate transport in via proton symport | Formate [extracellular space] + H+ [extracellular space] ⇌ Formate [cytosol] + H+ [cytosol] | several | - | BLSMQ_RS14725 | -
nonpolar-amino-acid-transporting ATPase | H2O [cytosol] + ATP [cytosol] + L-Proline [extracellular space] → ADP [cytosol] + Phosphate [cytosol] + H+ [cytosol] + L-Proline [cytosol] | several | 3.6.3.22 | BLSMQ_RS18170 | -
manganese transport in via proton symport | Mn2+ [extracellular space] + H+ [extracellular space] → Mn2+ [cytosol] + H+ [cytosol] | several | 2.A.55.-.- | BLSMQ_RS01320 and BLSMQ_RS01815 and BLSMQ_RS06630 | -
monosaccharide-transporting ATPase | H2O [cytosol] + ATP [cytosol] + D-Ribose [extracellular space] → ADP [cytosol] + Phosphate [cytosol] + H+ [cytosol] + D-Ribose [cytosol] | several | 3.6.3.17 | BLSMQ_RS14685 and BLSMQ_RS00340 and BLSMQ_RS00335 and BLSMQ_RS14690 and BLSMQ_RS00330 | -
glycolate transport via proton symport, reversible | H+ [extracellular space] + Glycolate [extracellular space] ⇌ H+ [cytosol] + Glycolate [cytosol] | several | - | BLSMQ_RS12690 | -
maltohexaose transport via ABC system | H2O [cytosol] + ATP [cytosol] + Maltohexaose [extracellular space] → ADP [cytosol] + Phosphate [cytosol] + H+ [cytosol] + Maltohexaose [cytosol] | several | - | BLSMQ_RS16380 | -
nonpolar-amino-acid-transporting ATPase | H2O [cytosol] + ATP [cytosol] + L-Isoleucine [extracellular space] → ADP [cytosol] + Phosphate [cytosol] + H+ [cytosol] + L-Isoleucine [cytosol] | several | 3.6.3.22 | BLSMQ_RS12005 or BLSMQ_RS11985 or BLSMQ_RS11995 or BLSMQ_RS12000 or BLSMQ_RS11990 | -
ATP phosphohydrolase (polar-amino-acid-importing) | H2O [cytosol] + ATP [cytosol] + L-Glutamine [extracellular space] → ADP [cytosol] + Phosphate [cytosol] + L-Glutamine [cytosol] + H+ [cytosol] | several | 3.6.3.21, 7.4.2.1 | BLSMQ_RS03790 and BLSMQ_RS09405 and BLSMQ_RS03780 and BLSMQ_RS17095 | -
nonpolar-amino-acid-transporting ATPase | H2O [cytosol] + ATP [cytosol] + L-Valine [extracellular space] → ADP [cytosol] + Phosphate [cytosol] + H+ [cytosol] + L-Valine [cytosol] | several | 3.6.3.22 | BLSMQ_RS12005 or BLSMQ_RS11985 or BLSMQ_RS11995 or BLSMQ_RS12000 or BLSMQ_RS11990 | -
thiamine transport via ABC system | H2O [cytosol] + ATP [cytosol] + Thiamin [extracellular space] → ADP [cytosol] + Phosphate [cytosol] + H+ [cytosol] + Thiamin [cytosol] | several | 7.6.2.p | BLSMQ_RS05075 and BLSMQ_RS05070 | -